Organism: Homo sapiens
Category: Metabolic

Description:
A triglyceride (TG, triacylglycerol, TAG, or triacylglyceride) is an ester derived from glycerol and three fatty acids. Triglycerides are the main constituents of body fat in humans and other animals, as well as vegetable fat. They are also present in the blood to enable the bidirectional transference of adipose fat and blood glucose from the liver, and are a major component of human skin oils. (Wikipedia) De novo biosynthesis of triglycerides is also known as the phosphatidic acid pathway, and it is mainly associated with the liver and adipose tissue. All membrane-localized enzymes are coloured dark green in the image. First, dihydroxyacetone phosphate (or glycerone phosphate) from glycolysis is used by the cytosolic enzyme glycerol-3-phosphate dehydrogenase [NAD(+)] to synthesize sn-glycerol 3-phosphate. Second, the mitochondrial outer membrane enzyme glycerol-3-phosphate acyltransferase esterifies an acyl-group to the sn-1 position of sn-glycerol 3-phosphate to form 1-acyl-sn-glycerol 3-phosphate (lysophosphatidic acid or LPA). The next three steps are localized to the endoplasmic reticulum membrane. The enzyme 1-acyl-sn-glycerol-3-phosphate acyltransferase converts LPA into phosphatidic acid (1,2-diacyl-sn-glycerol 3-phosphate) by esterifying an acyl-group to the sn-2 position of the glycerol backbone. Next, magnesium-dependent phosphatidate phosphatase catalyzes the conversion of phosphatidic acid into diacylglycerol. Last, the enzyme diacylglycerol O-acyltransferase synthesizes triacylglycerol from diacylglycerol and a fatty acyl-CoA.

Proteins:
Glycerol-3-phosphate acyltransferase 1, mitochondrial (GPAM, Q9HCL2); Glycerol-3-phosphate dehydrogenase [NAD(+)], cytoplasmic (GPD1, P21695); 1-acyl-sn-glycerol-3-phosphate acyltransferase alpha (AGPAT1, Q99943); Diacylglycerol O-acyltransferase 1 (DGAT1, O75907); Phosphatidate phosphatase LPIN1 (LPIN1, Q14693)

Metabolites:
Coenzyme A; DG(i-21:0/i-21:0/0:0); Dihydroxyacetone phosphate; Glycerol 3-phosphate; Hydrogen Ion; Isoheneicosanoyl-CoA; Isooctadecanoyl-CoA; LPA(i-21:0/0:0); NAD; NADH; PA(i-21:0/i-21:0); Phosphate; TG(i-21:0/i-21:0/i-18:0); Water

Reactions and transport:
1. NADH + Dihydroxyacetone phosphate + Hydrogen Ion => NAD + Glycerol 3-phosphate; catalyst: Glycerol-3-phosphate dehydrogenase [NAD(+)], cytoplasmic (GPD1)
2. Isoheneicosanoyl-CoA + Glycerol 3-phosphate => Coenzyme A + LPA(i-21:0/0:0); catalyst: Glycerol-3-phosphate acyltransferase 1, mitochondrial (GPAM)
3. Isoheneicosanoyl-CoA + LPA(i-21:0/0:0) => Coenzyme A + PA(i-21:0/i-21:0); catalyst: 1-acyl-sn-glycerol-3-phosphate acyltransferase alpha (AGPAT1)
4. Water + PA(i-21:0/i-21:0) => DG(i-21:0/i-21:0/0:0) + Phosphate; catalyst: Phosphatidate phosphatase LPIN1 (LPIN1)
5. Isooctadecanoyl-CoA + DG(i-21:0/i-21:0/0:0) => Coenzyme A + TG(i-21:0/i-21:0/i-18:0); catalyst: Diacylglycerol O-acyltransferase 1 (DGAT1)

Linked pathways:
Glycolysis via Dihydroxyacetone phosphate

References:
PMID 18238778, PMID 21873652, PMID 16214399, PMID 8944226, PMID 24549054, PMID 7772607, PMID 14702039, PMID 17974005

Pathway: De Novo Triacylglycerol Biosynthesis TG(i-21:0/i-21:0/i-18:0) (SMP0041515, PW042419)